Pathway: Metabolic pathways - Aedes aegypti (yellow fever mosquito) (part 7 of 10)
KEGG pathway aag01100
Organism: Aedes aegypti (yellow fever mosquito) (Eukaryotes > Animals > Insects > Diptera)
Projected from a reference pathway through KEGG orthologs, so not all of it need apply to this organism.

Further reactions
  GMP <=> GDP. GDP + H2O <=> GMP + Orthophosphate (R00328, EC 3.6.1.6). Catalysed by ectonucleoside triphosphate diphosphohydrolase 5/6: NTPase (5566799); soluble calcium-activated nucleotidase 1: 110677770, 5568212.
  Guanosine 3'-diphosphate 5'-triphosphate <=> Guanosine 3',5'-bis(diphosphate). Guanosine 3'-diphosphate 5'-triphosphate + H2O <=> Guanosine 3',5'-bis(diphosphate) + Orthophosphate (R03409, EC 3.6.1.11). Catalysed by exopolyphosphatase: pn (5575048).
  Guanosine 3',5'-bis(diphosphate) <=> GDP. Guanosine 3',5'-bis(diphosphate) + H2O <=> GDP + Diphosphate (R00336, EC 3.1.7.2). Catalysed by guanosine-3',5'-bis(diphosphate) 3'-pyrophosphohydrolase: Mesh1 (5576534).
  GDP <=> GTP. GTP + Pyruvate <=> GDP + Phosphoenolpyruvate (R00430, EC 2.7.1.40). Catalysed by pyruvate kinase: 110677892, 5565629.
  GTP <=> 3',5'-Cyclic GMP. GTP <=> 3',5'-Cyclic GMP + Diphosphate (R00434, EC 4.6.1.1, 4.6.1.2). Catalysed by adenylate cyclase: ACXD (5566122); guanylate cyclase, other: Gyc32E (5566347), 5570561, 5577130, Gyc88E (5577693); adenylate cyclase 1: rut (5571379); adenylate cyclase 2: Adcy2 (5571159); adenylate cyclase 3: Ac3 (5571858); adenylate cyclase 8: Adcy8 (5563558); adenylate cyclase 9: Ac13E (23687681); adenylate cyclase 10: 5574681; guanylate cyclase soluble subunit alpha: Gycalpha99B (5570698); guanylate cyclase soluble subunit beta: Gycbeta100B (5567617); guanylate cyclase 2D/E: 110680669, 5565611; guanylate cyclase 2F: 5577087; atrial natriuretic peptide receptor 1: 5574680, 5579939.
  3',5'-Cyclic GMP <=> GMP. 3',5'-Cyclic GMP + H2O <=> GMP (R01234, EC 3.1.4.17, 3.1.4.35). Catalysed by dual 3',5'-cyclic-AMP and -GMP phosphodiesterase 11: 5564986; calcium/calmodulin-dependent 3',5'-cyclic nucleotide phosphodiesterase: 5573499; retinal rod rhodopsin-sensitive cGMP 3',5'-cyclic phosphodiesterase subunit delta: PrBP (5578100); high affinity cGMP-specific 3',5'-cyclic phosphodiesterase 9: 110677659, 5572215; cGMP-specific 3',5'-cyclic phosphodiesterase, invertebrate: 23687451; cGMP-dependent 3',5'-cyclic phosphodiesterase: 5570905; cAMP and cAMP-inhibited cGMP 3',5'-cyclic phosphodiesterase 10: 5578894.
  Xanthosine 5'-phosphate <=> Xanthosine. Xanthosine 5'-phosphate + H2O <=> Xanthosine + Orthophosphate (R02719, EC 3.1.3.5). Catalysed by 5'-nucleotidase: Nt5b, 5575910; 5'-nucleotidase: 5574223.
  Xanthosine <=> Xanthine. Xanthosine + Orthophosphate <=> Xanthine + alpha-D-Ribose 1-phosphate (R02297, EC 2.4.2.1). Catalysed by purine-nucleoside phosphorylase: 5574096.
  1,7-Dimethylxanthine <=> 1,7-Dimethyluric acid. 1,7-Dimethylxanthine + Oxygen + H2O <=> 1,7-Dimethyluric acid + Hydrogen peroxide (R07977, EC 1.17.3.2). Catalysed by xanthine dehydrogenase/oxidase: 23687731, 5564528, 5567568, 5573274, 5573280, 5573282, 5573294, 5573295, 5573296, 5573297, ry.
  dGTP <=> dGMP. dGTP + H2O <=> dGMP + Diphosphate (R01855, EC 3.6.1.-). Catalysed by XTP/dITP diphosphohydrolase: 5570828.
  Deoxyguanosine <=> dGMP. ATP + Deoxyguanosine <=> ADP + dGMP (R01967, EC 2.7.1.145). Catalysed by deoxynucleoside kinase: 5579214.
  Deoxyguanosine <=> dGMP. dGMP + H2O <=> Deoxyguanosine + Orthophosphate (R01968, EC 3.1.3.5, 3.1.3.89). Catalysed by 5'-nucleotidase: Nt5b, 5575910; 5'-deoxynucleotidase: 5574363; 5'-nucleotidase: 5574223.
  Deoxyguanosine <=> Guanine. Deoxyguanosine + Orthophosphate <=> Guanine + 2-Deoxy-D-ribose 1-phosphate (R01969, EC 2.4.2.1). Catalysed by purine-nucleoside phosphorylase: 5574096.
  Dihydrofolate <=> Folate. Dihydrofolate + NAD+ <=> Folate + NADH + H+ (R02235, EC 1.5.1.3). Catalysed by dihydrofolate reductase: Dhfr.
  Folate <=> Tetrahydrofolate. Tetrahydrofolate + 2 NAD+ <=> Folate + 2 NADH + 2 H+ (R00937, EC 1.5.1.3). Catalysed by dihydrofolate reductase: Dhfr.
  Tetrahydrofolate <=> 10-Formyltetrahydrofolate. 10-Formyltetrahydrofolate + NADP+ + H2O <=> Tetrahydrofolate + CO2 + NADPH + H+ (R00941, EC 1.5.1.6). Catalysed by formyltetrahydrofolate dehydrogenase: 110673980.
  Folinic acid <=> 5,10-Methenyltetrahydrofolate. ATP + Folinic acid + H+ <=> ADP + Orthophosphate + 5,10-Methenyltetrahydrofolate (R02301, EC 6.3.3.2). Catalysed by 5-formyltetrahydrofolate cyclo-ligase: Mthfs (5573715).
  Tetrahydrofolate <=> 10-Formyltetrahydrofolate. L-Methionyl-tRNA + 10-Formyltetrahydrofolate <=> Tetrahydrofolate + N-Formylmethionyl-tRNA (R03940, EC 2.1.2.9). Catalysed by methionyl-tRNA formyltransferase: 5566217.
  Tetrahydrofolate <=> 5,10-Methenyltetrahydrofolate. 5'-Phosphoribosylglycinamide + 5,10-Methenyltetrahydrofolate + H2O <=> 5'-Phosphoribosyl-N-formylglycinamide + Tetrahydrofolate (R04326, EC 2.1.2.2). Catalysed by phosphoribosylamine--glycine ligase / phosphoribosylglycinamide formyltransferase / phosphoribosylformylglycinamidine cyclo-ligase: Gart.
  Folate <=> Tetrahydrofolate. Tetrahydrofolate + 2 NADP+ <=> Folate + 2 NADPH + 2 H+ (R00940, EC 1.5.1.3). Catalysed by dihydrofolate reductase: Dhfr.
  Dihydrofolate <=> Folate. Dihydrofolate + NADP+ <=> Folate + NADPH + H+ (R02236, EC 1.5.1.3). Catalysed by dihydrofolate reductase: Dhfr.
  Methanethiol <=> Hydrogen sulfide. Methanethiol + Oxygen + H2O <=> Hydrogen sulfide + Formaldehyde + Hydrogen peroxide (R01851, EC 1.8.3.4). Catalysed by methanethiol oxidase: 5572994.
  AMP <=> Adenosine. ATP + Adenosine <=> ADP + AMP (R00185, EC 2.7.1.20). Catalysed by adenosine kinase: Adk2 (5568600), Adk3 (5572668).
  Adenosine <=> Adenine. Adenosine + Orthophosphate <=> Adenine + alpha-D-Ribose 1-phosphate (R01561, EC 2.4.2.1). Catalysed by purine-nucleoside phosphorylase: 5574096.
  AMP <=> Adenine. AMP + Diphosphate <=> Adenine + 5-Phospho-alpha-D-ribose 1-diphosphate (R00190, EC 2.4.2.7). Catalysed by adenine phosphoribosyltransferase: Aprt (5579863).
  P1,P4-Bis(5'-adenosyl)tetraphosphate <=> ATP. P1,P4-Bis(5'-adenosyl)tetraphosphate + H2O <=> ATP + AMP (R00184, EC 3.6.1.17). Catalysed by bis(5'-nucleosidyl)-tetraphosphatase: Apf (5573956).
  ATP <=> 3',5'-Cyclic AMP. ATP <=> 3',5'-Cyclic AMP + Diphosphate (R00089, EC 4.6.1.1). Catalysed by adenylate cyclase: ACXD; adenylate cyclase 1: rut; adenylate cyclase 2: Adcy2; adenylate cyclase 3: Ac3; adenylate cyclase 8: Adcy8; adenylate cyclase 9: Ac13E; adenylate cyclase 10: 5574681.
  3',5'-Cyclic AMP <=> AMP. 3',5'-Cyclic AMP + H2O <=> AMP (R00191, EC 3.1.4.17, 3.1.4.53). Catalysed by cAMP-specific phosphodiesterase 4: dnc (5571510), 5578034; dual 3',5'-cyclic-AMP and -GMP phosphodiesterase 11: 5564986; calcium/calmodulin-dependent 3',5'-cyclic nucleotide phosphodiesterase: 5573499; cGMP-dependent 3',5'-cyclic phosphodiesterase: 5570905; high affinity cAMP-specific and IBMX-insensitive 3',5'-cyclic phosphodiesterase 8: Pde8 (5577718); cAMP and cAMP-inhibited cGMP 3',5'-cyclic phosphodiesterase 10: 5578894.
  dATP <=> dADP. dATP + Pyruvate <=> dADP + Phosphoenolpyruvate (R01138, EC 2.7.1.40). Catalysed by pyruvate kinase: 110677892, 5565629.
  dADP <=> dAMP. ATP + dAMP <=> ADP + dADP (R01547, EC 2.7.4.3). Catalysed by adenylate kinase: 110679315, Ak2; adenylate kinase: Ak6.
  dAMP <=> Deoxyadenosine. dAMP + H2O <=> Deoxyadenosine + Orthophosphate (R02088, EC 3.1.3.5, 3.1.3.89). Catalysed by 5'-nucleotidase: Nt5b, 5575910; 5'-deoxynucleotidase: 5574363; 5'-nucleotidase: 5574223.
  Deoxyadenosine <=> Deoxyinosine. Deoxyadenosine + H2O <=> Deoxyinosine + Ammonia (R02556, EC 3.5.4.4). Catalysed by adenosine deaminase CECR1: 5566826, 5566827, 5577638.
  Deoxyadenosine <=> Adenine. Deoxyadenosine + Orthophosphate <=> Adenine + 2-Deoxy-D-ribose 1-phosphate (R02557, EC 2.4.2.1). Catalysed by purine-nucleoside phosphorylase: 5574096.
  dAMP <=> Deoxyadenosine. ATP + Deoxyadenosine <=> ADP + dAMP (R02089, EC 2.7.1.145). Catalysed by deoxynucleoside kinase: 5579214.
  Sulfite <=> Sulfate. Sulfite + Oxygen + H2O <=> Sulfate + Hydrogen peroxide (R00533, EC 1.8.3.1). Catalysed by sulfite oxidase: shop (5563763).
  Hydrogen sulfide <=> S-Sulfanylglutathione. Hydrogen sulfide + Glutathione + Quinone <=> S-Sulfanylglutathione + Hydroquinone (R11929, EC 1.8.5.8). Catalysed by eukaryotic sulfide quinone oxidoreductase: Sqor (5573581).
  S-Sulfanylglutathione <=> Sulfite. S-Sulfanylglutathione + Oxygen + H2O <=> Glutathione + Sulfite (R08678, EC 1.13.11.18). Catalysed by sulfur dioxygenase: 5572308.
  1-(5'-Phosphoribosyl)-5-amino-4-imidazolecarboxamide <=> 5-Amino-4-imidazolecarboxyamide. 1-(5'-Phosphoribosyl)-5-amino-4-imidazolecarboxamide + Diphosphate <=> 5-Amino-4-imidazolecarboxyamide + 5-Phospho-alpha-D-ribose 1-diphosphate (R04378, EC 2.4.2.7). Catalysed by adenine phosphoribosyltransferase: Aprt.
  Hypoxanthine <=> Deoxyinosine. Deoxyinosine + Orthophosphate <=> Hypoxanthine + 2-Deoxy-D-ribose 1-phosphate (R02748, EC 2.4.2.1). Catalysed by purine-nucleoside phosphorylase: 5574096.
  Dimethylallyl diphosphate <=> tRNA containing 6-isopentenyladenosine. Dimethylallyl diphosphate + tRNA adenine <=> Diphosphate + tRNA containing 6-isopentenyladenosine (R01122, EC 2.5.1.75). Catalysed by tRNA dimethylallyltransferase: 5571578.
  3-Methyl-2-oxobutanoic acid <=> [Dihydrolipoyllysine-residue (2-methylpropanoyl)transferase] S-(2-methylpropanoyl)dihydrolipoyllysine. 3-Methyl-2-oxobutanoic acid + Enzyme N6-(lipoyl)lysine <=> [Dihydrolipoyllysine-residue (2-methylpropanoyl)transferase] S-(2-methylpropanoyl)dihydrolipoyllysine + CO2 (R01701, EC 1.2.4.4). Catalysed by 2-oxoisovalerate dehydrogenase E1 component subunit alpha: BckdhA; 2-oxoisovalerate dehydrogenase E1 component subunit beta: BckdhB.
  2-Oxobutanoate <=> 2-(alpha-Hydroxypropyl)thiamine diphosphate. 2-Oxobutanoate + Thiamin diphosphate <=> 2-(alpha-Hydroxypropyl)thiamine diphosphate + CO2 (R10996, EC 1.2.4.4). Catalysed by 2-oxoisovalerate dehydrogenase E1 component subunit alpha: BckdhA; 2-oxoisovalerate dehydrogenase E1 component subunit beta: BckdhB.
  2-(alpha-Hydroxypropyl)thiamine diphosphate <=> Enzyme N6-(S-propyldihydrolipoyl)lysine. 2-(alpha-Hydroxypropyl)thiamine diphosphate + Enzyme N6-(lipoyl)lysine <=> Enzyme N6-(S-propyldihydrolipoyl)lysine + Thiamin diphosphate (R10997, EC 1.2.4.4). Catalysed by 2-oxoisovalerate dehydrogenase E1 component subunit alpha: BckdhA; 2-oxoisovalerate dehydrogenase E1 component subunit beta: BckdhB.
  (S)-3-Methyl-2-oxopentanoic acid <=> [Dihydrolipoyllysine-residue (2-methylpropanoyl)transferase] S-(2-methylbutanoyl)dihydrolipoyllysine. (S)-3-Methyl-2-oxopentanoic acid + Enzyme N6-(lipoyl)lysine <=> [Dihydrolipoyllysine-residue (2-methylpropanoyl)transferase] S-(2-methylbutanoyl)dihydrolipoyllysine + CO2 (R04225, EC 1.2.4.4). Catalysed by 2-oxoisovalerate dehydrogenase E1 component subunit alpha: BckdhA; 2-oxoisovalerate dehydrogenase E1 component subunit beta: BckdhB.
  (S)-2-Methylbutanoyl-CoA <=> [Dihydrolipoyllysine-residue (2-methylpropanoyl)transferase] S-(2-methylbutanoyl)dihydrolipoyllysine. (S)-2-Methylbutanoyl-CoA + Enzyme N6-(dihydrolipoyl)lysine <=> CoA + [Dihydrolipoyllysine-residue (2-methylpropanoyl)transferase] S-(2-methylbutanoyl)dihydrolipoyllysine (R03174, EC 2.3.1.168). Catalysed by 2-oxoisovalerate dehydrogenase E2 component (dihydrolipoyl transacylase): Dbct.
  D-Fructose <=> D-Fructose 6-phosphate. ATP + D-Fructose <=> ADP + D-Fructose 6-phosphate (R00760, EC 2.7.1.1). Catalysed by hexokinase: Hex-A.
  D-Fructose 1-phosphate <=> Glycerone phosphate. D-Fructose 1-phosphate <=> Glycerone phosphate + D-Glyceraldehyde (R02568, EC 4.1.2.13). Catalysed by fructose-bisphosphate aldolase, class I: Ald1.
  alpha-D-Glucose <=> beta-D-Glucose (R01602, EC 5.1.3.3). Catalysed by aldose 1-epimerase: 5573533.
  beta-D-Glucose <=> beta-D-Glucose 6-phosphate. ATP + beta-D-Glucose <=> ADP + beta-D-Glucose 6-phosphate (R01600, EC 2.7.1.1). Catalysed by hexokinase: Hex-A.
  beta-D-Glucose <=> beta-D-Glucose 6-phosphate. beta-D-Glucose + ADP <=> beta-D-Glucose 6-phosphate + AMP (R09086, EC 2.7.1.147). Catalysed by ADP-dependent glucokinase: 110676244.
  alpha-D-Glucose 6-phosphate <=> alpha-D-Glucose. alpha-D-Glucose 6-phosphate + H2O <=> alpha-D-Glucose + Orthophosphate (R01788, EC 3.1.3.9). Catalysed by glucose-6-phosphatase: G6P (5564502).
  CMP <=> Cytidine. CMP + H2O <=> Cytidine + Orthophosphate (R00511, EC 3.1.3.5, 3.1.3.91). Catalysed by 5'-nucleotidase: Nt5b, 5575910; 5'-nucleotidase: 5574223; 7-methylguanosine nucleotidase: cN-IIIB (5573774).
  Cytidine <=> Uridine. Cytidine + H2O <=> Uridine + Ammonia (R01878, EC 3.5.4.5). Catalysed by cytidine deaminase: 110680422, 5568079.
  Malonate <=> Malonyl-CoA. ATP + Malonate + CoA <=> AMP + Diphosphate + Malonyl-CoA (R12300, EC 6.2.1.76, 6.2.1.-). Catalysed by malonyl-CoA/methylmalonyl-CoA synthetase: Acsf3.
  Uracil <=> Pseudouridine 5'-phosphate. Uracil + D-Ribose 5-phosphate <=> Pseudouridine 5'-phosphate + H2O (R01055, EC 4.2.1.70). Catalysed by pseudouridylate synthase: 5566172.
  CMP <=> Cytidine. ATP + Cytidine <=> ADP + CMP (R00513, EC 2.7.1.48). Catalysed by uridine kinase: Uck (5571454), l(2)k01209 (5574636).
  CMP <=> Cytidine. UTP + Cytidine <=> UDP + CMP (R00516). Catalysed by uridine kinase: Uck, l(2)k01209.
  CMP <=> Cytidine. GTP + Cytidine <=> GDP + CMP (R00517, EC 2.7.1.48). Catalysed by uridine kinase: Uck, l(2)k01209.
  CMP <=> Cytidine. dATP + Cytidine <=> dADP + CMP (R01548). Catalysed by uridine kinase: Uck, l(2)k01209.
  CMP <=> Cytidine. dGTP + Cytidine <=> dGDP + CMP (R02091). Catalysed by uridine kinase: Uck, l(2)k01209.
  CMP <=> Cytidine. dCTP + Cytidine <=> dCDP + CMP (R02371). Catalysed by uridine kinase: Uck, l(2)k01209.
  CMP <=> Cytidine. dUTP + Cytidine <=> dUDP + CMP (R02372). Catalysed by uridine kinase: Uck, l(2)k01209.
  CDP <=> CMP. ATP + CMP <=> ADP + CDP (R00512, EC 2.7.4.14). Catalysed by UMP-CMP kinase: Dak1.
  dUDP <=> dUMP. ATP + dUMP <=> ADP + dUDP (R02098, EC 2.7.4.9). Catalysed by dTMP kinase: 5569622.
  dUMP <=> dCMP. dCMP + H2O <=> dUMP + Ammonia (R01663, EC 3.5.4.12). Catalysed by dCMP deaminase: 5564022.
  D-Proline <=> 1-Pyrroline-2-carboxylate. D-Proline + Oxygen <=> 1-Pyrroline-2-carboxylate + Hydrogen peroxide (R02894, EC 1.4.3.3). Catalysed by D-amino-acid oxidase: Daao2, 5569998.
  L-Serine <=> L-Cysteine. L-Serine + Hydrogen sulfide <=> L-Cysteine + H2O (R00891, EC 4.2.1.22). Catalysed by cystathionine beta-synthase: 5570648, 5570649.
  L-Serine <=> 5,10-Methylenetetrahydromethanopterin. L-Serine + 5,6,7,8-Tetrahydromethanopterin <=> 5,10-Methylenetetrahydromethanopterin + Glycine + H2O (R09099, EC 2.1.2.1). Catalysed by glycine hydroxymethyltransferase: Shmt.
  UDP-N-acetyl-alpha-D-glucosamine <=> Chitin. UDP-N-acetyl-alpha-D-glucosamine + Chitin <=> UDP + Chitin (R02335, EC 2.4.1.16). Catalysed by chitin synthase: 5566760, kkv (5575776).
  Chitin <=> N-Acetyl-D-glucosamine. Chitin + H2O <=> N-Acetyl-D-glucosamine + Chitin (R01206, EC 3.2.1.14). Catalysed by chitinase: 110679657, Cht7 (5565645), 5567542, 5572362, 5572391, 5574162, 5576032, Cht2 (5576174), 5576316, 5576373, 5576723, 5576724, 5576725, 5576726, 5576995, 5576996, 5577552, 5577801.
  Chitin <=> Chitobiose. Chitin + H2O <=> Chitobiose + Chitin (R02334, EC 3.2.1.14). Catalysed by chitinase: 110679657, Cht7, 5567542, 5572362, 5572391, 5574162, 5576032, Cht2, 5576316, 5576373, 5576723, 5576724, 5576725, 5576726, 5576995, 5576996, 5577552, 5577801.
  Chitobiose <=> N-Acetyl-D-glucosamine. Chitobiose + H2O <=> 2 N-Acetyl-D-glucosamine (R00022, EC 3.2.1.52). Catalysed by hexosaminidase: Hexo1, 5565699, Hexo2.
  Uroporphyrinogen I <=> Coproporphyrinogen I. Uroporphyrinogen I <=> Coproporphyrinogen I + 4 CO2 (R04972, EC 4.1.1.37). Catalysed by uroporphyrinogen decarboxylase: Urod.
  Heme <=> Biliverdin. Heme + 3 [Reduced NADPH---hemoprotein reductase] + 3 Oxygen <=> Biliverdin + CO + Fe2+ + 3 [Oxidized NADPH---hemoprotein reductase] + 3 H2O (R00311, EC 1.14.14.18). Catalysed by heme oxygenase 2: Ho (5570153).
  Heme <=> Cytochrome c. Cytochrome c <=> Apocytochrome c + Heme (R02480, EC 4.4.1.17). Catalysed by cytochrome c heme-lyase: Cchl (5564809).
  Heme <=> Heme O. Heme + H2O + trans,trans-Farnesyl diphosphate <=> Heme O + Diphosphate (R07411, EC 2.5.1.141). Catalysed by heme o synthase: Cox10 (5570914).
  Heme O <=> Heme A. Heme O + H2O + 2 Acceptor <=> Heme A + 2 Reduced acceptor (R07412, EC 1.17.99.9). Catalysed by heme a synthase: 110680827, 5576273.
  L-Proline <=> Hydroxyproline. L-Proline + 2-Oxoglutarate + Oxygen <=> Hydroxyproline + Succinate + CO2 (R01252, EC 1.14.11.2). Catalysed by prolyl 4-hydroxylase: 23687944, 5566949, 5568675.
  Hydroxyproline <=> L-1-Pyrroline-3-hydroxy-5-carboxylate. Hydroxyproline + NAD+ <=> L-1-Pyrroline-3-hydroxy-5-carboxylate + NADH + H+ (R03291, EC 1.5.1.2). Catalysed by pyrroline-5-carboxylate reductase: P5cr-2, P5cr, 5572494.
  Hydroxyproline <=> L-1-Pyrroline-3-hydroxy-5-carboxylate. Hydroxyproline + NADP+ <=> L-1-Pyrroline-3-hydroxy-5-carboxylate + NADPH + H+ (R03293, EC 1.5.1.2). Catalysed by pyrroline-5-carboxylate reductase: P5cr-2, P5cr, 5572494.
  alpha-D-Ribose 1-phosphate <=> D-Ribose 5-phosphate (R01057, EC 5.4.2.2, 5.4.2.7). Catalysed by phosphoglucomutase: Pgm1; phosphoglucomutase / phosphopentomutase: Pgm2a.
  UMP <=> Uridine. UMP + H2O <=> Uridine + Orthophosphate (R00963, EC 3.1.3.5). Catalysed by 5'-nucleotidase: Nt5b, 5575910; 5'-nucleotidase: 5574223.
  UMP <=> Uridine. UTP + Uridine <=> UDP + UMP (R00967). Catalysed by uridine kinase: Uck, l(2)k01209.
  UMP <=> Uridine. GTP + Uridine <=> GDP + UMP (R00968, EC 2.7.1.48). Catalysed by uridine kinase: Uck, l(2)k01209.
  UMP <=> Uridine. ITP + Uridine <=> IDP + UMP (R00970). Catalysed by uridine kinase: Uck, l(2)k01209.
  UMP <=> Uridine. dGTP + Uridine <=> dGDP + UMP (R01880). Catalysed by uridine kinase: Uck, l(2)k01209.
  UMP <=> Uridine. dTTP + Uridine <=> dTDP + UMP (R02097). Catalysed by uridine kinase: Uck, l(2)k01209.
  UMP <=> Uridine. dCTP + Uridine <=> dCDP + UMP (R02327). Catalysed by uridine kinase: Uck, l(2)k01209.
  UMP <=> Uridine. dUTP + Uridine <=> dUDP + UMP (R02332). Catalysed by uridine kinase: Uck, l(2)k01209.
  Riboflavin <=> FMN. FMN + H2O <=> Riboflavin + Orthophosphate (R00548, EC 3.1.3.2). Catalysed by low molecular weight phosphotyrosine protein phosphatase: 110681130, 5577403, Argp; lysosomal acid phosphatase: 5563716, 5563717, 5566404, 5577564.
  Thiamin diphosphate <=> Thiamin triphosphate. Thiamin diphosphate + ADP <=> Thiamin triphosphate + AMP (R11319, EC 2.7.4.3). Catalysed by adenylate kinase: 110679315, Ak2.
  1-Phosphatidyl-D-myo-inositol <=> Inositol 1-phosphate. 1-Phosphatidyl-D-myo-inositol + H2O <=> Inositol 1-phosphate + 1,2-Diacyl-sn-glycerol (R03332, EC 3.1.4.11). Catalysed by phosphatidylinositol phospholipase C, gamma-1: sl; phosphatidylinositol phospholipase C, beta: norpA, Plc21C; phosphatidylinositol phospholipase C, epsilon: 5570306.
  Inositol 1-phosphate <=> myo-Inositol. Inositol 1-phosphate + H2O <=> myo-Inositol + Orthophosphate (R01185, EC 3.1.3.25). Catalysed by myo-inositol-1(or 4)-monophosphatase: 5565741, 5575141.
  myo-Inositol + CDP-diacylglycerol <=> 1-Phosphatidyl-D-myo-inositol. CDP-diacylglycerol + myo-Inositol <=> CMP + 1-Phosphatidyl-D-myo-inositol (R01802, EC 2.7.8.11). Catalysed by CDP-diacylglycerol--inositol 3-phosphatidyltransferase: Pis (5563812).
  1-Phosphatidyl-D-myo-inositol <=> 1-Phosphatidyl-1D-myo-inositol 3-phosphate. ATP + 1-Phosphatidyl-D-myo-inositol <=> ADP + 1-Phosphatidyl-1D-myo-inositol 3-phosphate (R03362, EC 2.7.1.137, 2.7.1.154). Catalysed by phosphatidylinositol 3-kinase: Pi3K59F (23687538); phosphatidylinositol-4-phosphate 3-kinase: Pi3K68D (5576326).
  1-Phosphatidyl-D-myo-inositol <=> 1-Phosphatidyl-1D-myo-inositol 3-phosphate. 1-Phosphatidyl-1D-myo-inositol 3-phosphate + H2O <=> 1-Phosphatidyl-D-myo-inositol + Orthophosphate (R03363, EC 3.1.3.67). Catalysed by phosphatidylinositol-3,4,5-trisphosphate 3-phosphatase and dual-specificity protein phosphatase PTEN: Pten (23687644).
  1-Phosphatidyl-D-myo-inositol <=> 1-Phosphatidyl-1D-myo-inositol 4-phosphate. 1-Phosphatidyl-1D-myo-inositol 4-phosphate + H2O <=> 1-Phosphatidyl-D-myo-inositol + Orthophosphate (R11680, EC 3.1.3.-). Catalysed by phosphatidylinositol 4-phosphatase: Sac1 (5569471); phosphatidylinositol 4-phosphatase: sp3 (5579202).
  1-Phosphatidyl-1D-myo-inositol 4-phosphate <=> 1-Phosphatidyl-D-myo-inositol 4,5-bisphosphate. 1-Phosphatidyl-D-myo-inositol 4,5-bisphosphate + H2O <=> 1-Phosphatidyl-1D-myo-inositol 4-phosphate + Orthophosphate (R04404, EC 3.1.3.36). Catalysed by inositol polyphosphate 5-phosphatase INPP5B/F: Ocrl (5577228); inositol polyphosphate 5-phosphatase INPP5E: INPP5E (5570350); synaptojanin: Synj (5574778).
  1-Phosphatidyl-1D-myo-inositol 4-phosphate <=> 1-Phosphatidyl-1D-myo-inositol 3,4-bisphosphate. ATP + 1-Phosphatidyl-1D-myo-inositol 4-phosphate <=> ADP + 1-Phosphatidyl-1D-myo-inositol 3,4-bisphosphate (R05795, EC 2.7.1.154). Catalysed by phosphatidylinositol-4-phosphate 3-kinase: Pi3K68D.
  1-Phosphatidyl-1D-myo-inositol 3,4-bisphosphate <=> 1-Phosphatidyl-1D-myo-inositol 3-phosphate. 1-Phosphatidyl-1D-myo-inositol 3,4-bisphosphate + H2O <=> 1-Phosphatidyl-1D-myo-inositol 3-phosphate + Orthophosphate (R07299, EC 3.1.3.66). Catalysed by inositol polyphosphate-4-phosphatase: 5572787.
  (GlcN)1 (Ino(acyl)-P)1 (Man)3 (EtN)1 (P)1 <=> (GlcN)1 (Ino(acyl)-P)1 (Man)4 (EtN)1 (P)1. Dolichyl phosphate D-mannose + G00149 <=> Dolichyl phosphate + G00140 (R07129, EC 2.4.1.-). Catalysed by GPI mannosyltransferase 4: PIG-Z (5567221).
  (GlcN)1 (Ino(acyl)-P)1 (Man)4 (EtN)1 (P)1 <=> (GlcN)1 (Ino(acyl)-P)1 (Man)4 (EtN)2 (P)2. Phosphatidylethanolamine + G00140 <=> 1,2-Diacyl-sn-glycerol + G00141 (R05923, EC 2.7.-.-). Catalysed by GPI ethanolamine phosphate transferase 2/3 subunit F: PIG-F; GPI ethanolamine phosphate transferase 3 subunit O: PIG-O.
  (GlcN)1 (Ino(acyl)-P)1 (Man)4 (EtN)2 (P)2 <=> (GlcN)1 (Ino(acyl)-P)1 (Man)4 (EtN)3 (P)3. Phosphatidylethanolamine + G00141 <=> 1,2-Diacyl-sn-glycerol + G00151 (R05924, EC 2.7.-.-). Catalysed by GPI ethanolamine phosphate transferase 2/3 subunit F: PIG-F; ethanolamine phosphate transferase 2 subunit G: PIG-G.
  2-Polyprenyl-6-methoxyphenol <=> 2-Polyprenyl-6-methoxy-1,4-benzoquinone. 2-Polyprenyl-6-methoxyphenol + Oxygen <=> 2-Polyprenyl-6-methoxy-1,4-benzoquinone + H2O (R08773, EC 1.14.13.-). Catalysed by 4-hydroxy-3-polyprenylbenzoate 5-hydroxylase / 2-methoxy-6-polyprenylphenol 4-hydroxylase: Coq6.
  2-Polyprenyl-6-methoxy-1,4-benzoquinone <=> 2-Polyprenyl-3-methyl-6-methoxy-1,4-benzoquinone. 2-Polyprenyl-6-methoxy-1,4-benzoquinone + S-Adenosyl-L-methionine <=> 2-Polyprenyl-3-methyl-6-methoxy-1,4-benzoquinone + S-Adenosyl-L-homocysteine (R08774). Catalysed by 2-methoxy-6-polyprenyl-1,4-benzoquinol methylase: Coq5.
  2-Polyprenyl-3-methyl-6-methoxy-1,4-benzoquinone <=> 2-Polyprenyl-3-methyl-5-hydroxy-6-methoxy-1,4-benzoquinone. 2-Polyprenyl-3-methyl-6-methoxy-1,4-benzoquinone + Reduced acceptor + Oxygen <=> 2-Polyprenyl-3-methyl-5-hydroxy-6-methoxy-1,4-benzoquinone + Acceptor + H2O (R08775, EC 1.14.13.-). Catalysed by 3-demethoxyubiquinol 3-hydroxylase: Coq7.
  L-Homocysteine <=> L-Methionine. S-Methyl-L-methionine + L-Homocysteine <=> 2 L-Methionine (R11063, EC 2.1.1.10). Catalysed by homocysteine S-methyltransferase: 5565322.
  Sucrose <=> D-Glucose + D-Fructose. Sucrose + H2O <=> D-Fructose + D-Glucose (R00801, EC 3.2.1.20). Catalysed by alpha-glucosidase: 5565449, 5565453, 5567723, 5572111, 5573490, 5573491, 5573497, 5578089; lysosomal alpha-glucosidase: 23687646.
  alpha,alpha-Trehalose <=> D-Glucose. alpha,alpha-Trehalose + H2O <=> 2 D-Glucose (R00010, EC 3.2.1.28). Catalysed by alpha,alpha-trehalase: 5572224.
  UDP-glucose <=> alpha,alpha'-Trehalose 6-phosphate. UDP-glucose + alpha-D-Glucose 6-phosphate <=> UDP + alpha,alpha'-Trehalose 6-phosphate (R02737, EC 2.4.1.15). Catalysed by trehalose 6-phosphate synthase/phosphatase: Tps1 (5568007).
  alpha,alpha'-Trehalose 6-phosphate <=> alpha,alpha-Trehalose. alpha,alpha'-Trehalose 6-phosphate + H2O <=> alpha,alpha-Trehalose + Orthophosphate (R02778, EC 3.1.3.12). Catalysed by trehalose 6-phosphate phosphatase: 5573696; trehalose 6-phosphate synthase/phosphatase: Tps1.
  UDP-glucuronate <=> D-Glucuronate. UDP-glucuronate + H2O <=> UDP + D-Glucuronate (R08615, EC 2.4.1.17). Catalysed by glucuronosyltransferase: 110676362, 110676363, 110676364, 110676920, 5563935, 5563937, 5564273, 5565896, 5566062, 5567152, 5570357, 5570789, 5571019, 5571022, 5571109, 5571298, 5572427, 5572436, 5572439, 5575606, 5575669, 5576969, 5576970, 5576971, 5576972, 5576973.
  D-Glucuronolactone <=> D-Glucarate. D-Glucuronolactone + NAD+ + 2 H2O <=> D-Glucarate + NADH + H+ (R02957, EC 1.2.1.3). Catalysed by aldehyde dehydrogenase (NAD+): 5563729, Aldh, 5572673, 5575933; aldehyde dehydrogenase family 7 member A1: 110678056, 5575285.
  L-Arabitol <=> L-Arabinose. L-Arabitol + NAD+ <=> L-Arabinose + NADH + H+ (R01758, EC 1.1.1.21). Catalysed by aldehyde reductase: 5564109, 5564116, 5564118, 5564124, 5564130, 5564133, 5565864.
  L-Arabitol <=> L-Arabinose. L-Arabitol + NADP+ <=> L-Arabinose + NADPH + H+ (R01759, EC 1.1.1.21). Catalysed by aldehyde reductase: 5564109, 5564116, 5564118, 5564124, 5564130, 5564133, 5565864.
  (GlcNAc)3 (Man)3 (Asn)1 <=> (GlcNAc)3 (LFuc)1 (Man)3 (Asn)1. GDP-L-fucose + G00014 <=> GDP + G10770 (R09319, EC 2.4.1.68). Catalysed by glycoprotein 6-alpha-L-fucosyltransferase: FucT6.
  (Gal)1 (GlcNAc)3 (LFuc)1 (Man)3 (Asn)1 <=> (Gal)1 (GlcNAc)2 (LFuc)1 (Man)3 (Asn)1. G13057 + H2O <=> N-Acetyl-D-glucosamine + G13058 (R09323, EC 3.2.1.52). Catalysed by hexosaminidase: 5564630.
  (Gal)1 (GlcNAc)2 (LFuc)1 (Man)3 (Asn)1 <=> (Gal)1 (GlcNAc)2 (LFuc)2 (Man)3 (Asn)1. GDP-L-fucose + G13058 <=> GDP + G13059 (R09324, EC 2.4.1.-). Catalysed by alpha-1,3-fucosyltransferase: 5572017.
  (GlcNAc)3 (LFuc)1 (Man)3 (Asn)1 <=> (GlcNAc)3 (LFuc)2 (Man)3. GDP-L-fucose + G10770 <=> GDP + G05477 (R11318, EC 2.4.1.214). Catalysed by glycoprotein 3-alpha-L-fucosyltransferase: FucTA (5575371).
  (GlcNAc)3 (LFuc)2 (Man)3 <=> (GlcNAc)2 (LFuc)2 (Man)3 (Asn)1. G05477 + H2O <=> G10920 + N-Acetyl-D-glucosamine (R11317, EC 3.2.1.52). Catalysed by beta-hexosaminidase Fdl: 5574903.
  (GlcNAc)4 (Man)3 (Xyl)1 (Asn)1 <=> (GlcNAc)4 (LFuc)1 (Man)3 (Xyl)1 (Asn)1. GDP-L-fucose + G00179 <=> GDP + G13056 (R09318, EC 2.4.1.214). Catalysed by glycoprotein 3-alpha-L-fucosyltransferase: FucTA.
  Indole-3-acetaldehyde <=> Indole-3-acetate. Indole-3-acetaldehyde + NAD+ + H2O <=> Indole-3-acetate + NADH + H+ (R02678, EC 1.2.1.3). Catalysed by aldehyde dehydrogenase (NAD+): 5563729, Aldh, 5572673, 5575933; aldehyde dehydrogenase family 7 member A1: 110678056, 5575285.
  3,4-Dihydroxy-L-phenylalanine <=> 3,4-Dihydroxyphenylacetaldehyde. 3,4-Dihydroxy-L-phenylalanine + Oxygen + H2O <=> 3,4-Dihydroxyphenylacetaldehyde + CO2 + Ammonia + Hydrogen peroxide (R11916, EC 4.1.1.107). Catalysed by 3,4-dihydroxyphenylacetaldehyde synthase: 5573809.
  3,4-Dihydroxyphenylacetaldehyde <=> 3,4-Dihydroxyphenylacetate. 3,4-Dihydroxyphenylacetaldehyde + NAD+ + H2O <=> 3,4-Dihydroxyphenylacetate + NADH + H+ (R03300, EC 1.2.1.5). Catalysed by aldehyde dehydrogenase (NAD(P)+): Aldh-III.
  3,4-Dihydroxyphenylacetaldehyde <=> 3,4-Dihydroxyphenylacetate. 3,4-Dihydroxyphenylacetaldehyde + NADP+ + H2O <=> 3,4-Dihydroxyphenylacetate + NADPH + H+ (R03302, EC 1.2.1.5). Catalysed by aldehyde dehydrogenase (NAD(P)+): Aldh-III.
  Formylanthranilate <=> Anthranilate. Formylanthranilate + H2O <=> Formate + Anthranilate (R00988, EC 3.5.1.9). Catalysed by arylformamidase: 5564939.
  L-Kynurenine <=> 4-(2-Aminophenyl)-2,4-dioxobutanoate. L-Kynurenine + 2-Oxoglutarate <=> 4-(2-Aminophenyl)-2,4-dioxobutanoate + L-Glutamate (R01956, EC 2.6.1.7). Catalysed by kynurenine---oxoglutarate transaminase / cysteine-S-conjugate beta-lyase / glutamine---phenylpyruvate transaminase: Kyat.
  3-Hydroxyanthranilate <=> Cinnavalininate. 2 3-Hydroxyanthranilate + 4 Oxygen <=> Cinnavalininate + 2 Superoxide + 2 Hydrogen peroxide + 2 H+ (R02670, EC 1.11.1.6). Catalysed by catalase: 5577893.
